Inositol phosphate metabolism in an organism or community that the file does not name
Subsystem of Aliivibrio_sp_A23_bc67_testmultiplegenomes (TheMEMOLab/SalmonMicrobialGenomeAtlas_SMGA), a genome-scale metabolic model of an organism or community that the file does not name. It holds 3 reactions and 1 gene.

- Water + 1D-myo-inositol 1-phosphate(2-) → myo-inositol + hydrogenphosphate in the cytosol. Myo-Inositol 1-Phosphatase (EC 3.1.3.25), encoded by Aliivibrio_sp._A23_bc67__testmultiplegenomes.RAST.CDS.2423.
- Water + 1D-myo-inositol 3-phosphate(2-) → myo-inositol + hydrogenphosphate in the cytosol. Myo-Inositol 3-Phosphatase (EC 3.1.3.25), encoded by Aliivibrio_sp._A23_bc67__testmultiplegenomes.RAST.CDS.2423.
- Water + 1D-myo-inositol 4-phosphate(2-) → myo-inositol + hydrogenphosphate in the cytosol. Myo-Inositol 4-Phosphatase (EC 3.1.3.25), encoded by Aliivibrio_sp._A23_bc67__testmultiplegenomes.RAST.CDS.2423.